siroheme biosynthesis in an organism or community that the file does not name
Subsystem of akk_GCF_000020225.1 (Zhangjyfree/fast-mic-manuscript), a genome-scale metabolic model of an organism or community that the file does not name. It holds 3 reactions and 1 gene.

reaction | equation | compartment | EC | gene rule | PMID
rxn02287_c0: S-Adenosyl-L-methionine:uroporphyrin-III C-methyltransferase | 2 S-Adenosyl-L-methionine + UroporphyrinogenIII <=> H+ + 2 S-Adenosyl-homocysteine + Precorrin 2 | cytosol | 2.1.1.107 | NC_010655_1_899 | -
rxn05005_c0: S-adenosyl-L-methionine:uroporphyrinogen-III C-methyltransferase | S-Adenosyl-L-methionine + UroporphyrinogenIII <=> H+ + S-Adenosyl-homocysteine + Precorrin 1 | cytosol | 2.1.1.107 | NC_010655_1_899 | -
rxn05006_c0: S-adenosyl-L-methionine:precorrin-1 C-methyltransferase | S-Adenosyl-L-methionine + Precorrin 1 <=> S-Adenosyl-homocysteine + Precorrin 2 | cytosol | 2.1.1.107 | NC_010655_1_899 | -